Cardiolipin Biosynthesis CL(i-16:0/17:0/a-17:0/i-20:0) (SMP0237923, PW239670)

Organism: Homo sapiens
Category: Metabolite Pathway / Metabolic

Description:
Cardiolipin (CL) is an important component of the inner mitochondrial membrane where it constitutes about 20% of the total lipid composition. It is essential for the optimal function of numerous enzymes that are involved in mitochondrial energy metabolism (Wikipedia). Cardiolipin biosynthesis occurs mainly in the mitochondria, but there also exists an alternative synthesis route for CDP-diacylglycerol that takes place in the endoplasmic reticulum. This second route may supplement this pathway. All membrane-localized enzymes are coloured dark green in the image. First, dihydroxyacetone phosphate (or glycerone phosphate) from glycolysis is used by the cytosolic enzyme glycerol-3-phosphate dehydrogenase [NAD(+)] to synthesize sn-glycerol 3-phosphate. Second, the mitochondrial outer membrane enzyme glycerol-3-phosphate acyltransferase esterifies an acyl-group to the sn-1 position of sn-glycerol 3-phosphate to form 1-acyl-sn-glycerol 3-phosphate (lysophosphatidic acid or LPA). Third, the enzyme 1-acyl-sn-glycerol-3-phosphate acyltransferase converts LPA into phosphatidic acid (PA or 1,2-diacyl-sn-glycerol 3-phosphate) by esterifying an acyl-group to the sn-2 position of the glycerol backbone. PA is then transferred to the inner mitochondrial membrane to continue cardiolipin synthesis. Fourth, magnesium-dependent phosphatidate cytidylyltransferase catalyzes the conversion of PA into CDP-diacylglycerol. Fifth, CDP-diacylglycerol--glycerol-3-phosphate 3-phosphatidyltransferase synthesizes phosphatidylglycerophosphate (PGP). Sixth, phosphatidylglycerophosphatase and protein-tyrosine phosphatase dephosphorylates PGP to form phosphatidylglycerol (PG). Last, cardiolipin synthase catalyzes the synthesis of cardiolipin by transferring a phosphatidyl group from a second CDP-diacylglycerol to PG. It requires a divalent metal cation cofactor.

Reactions among these elements:
1. Dihydroxyacetone phosphate + NADH => Glycerol 3-phosphate + NAD; catalyst: Glycerol-3-phosphate dehydrogenase [NAD(+)], cytoplasmic (GPD1)

Proteins:
Glycerol-3-phosphate dehydrogenase [NAD(+)], cytoplasmic (GPD1, P21695); 1-Acyl-sn-glycerol-3-phosphate acyltransferase epsilon (AGPAT5, Q9NUQ2); Phosphatidate cytidylyltransferase 2 (CDS2, O95674); CDP-diacylglycerol--glycerol-3-phosphate 3-phosphatidyltransferase, mitochondrial (PGS1, Q32NB8); Phosphatidylglycerophosphatase and protein-tyrosine phosphatase 1 (PTPMT1, Q8WUK0); Cardiolipin synthase (CRLS1, Q9UJA2); Glycerol-3-phosphate acyltransferase

Genes in the diagram:
GPAM

Metabolites:
CDP-DG(a-17:0/i-20:0); Coenzyme A; Cytidine monophosphate; Cytidine triphosphate; Dihydroxyacetone phosphate; Glycerol 3-phosphate; Heptadecanoyl-CoA; Hydrogen Ion; Isohexadecanoyl-CoA; NAD; NADH; PG(16:0/16:0); Phosphate; Pyrophosphate; Water

References:
PMID 16678169, PMID 21173190, PMID 22409430, PMID 18238778, PMID 24549054, PMID 7772607, PMID 14702039, PMID 17974005